AGORA2 Streptococcus mutans TCI 163: Fatty acid synthesis
Organism: Streptococcus mutans TCI 163
108 reactions and 6 genes.

reaction | equation | compartment | EC | gene rule | PMID
3OAS10M11: 10-methyl-undecanoyl-ACPmalonyl-[acyl-carrier-protein] C-acyltransferase (decarboxylating) | 10-methyl-undecanoyl-ACP + H+ + Malonyl-[acyl-carrier protein] → 12-methyl-3-oxo-tridecanoyl-ACP + acyl carrier protein + CO2 | cytosol | 2.3.1.41 | K7W_RS0107795 and K7W_RS0107770 | -
3OAR12M13: 12-methyl-3-oxo-tridecanoyl-ACPNADP+ oxidoreductase | 12-methyl-3-oxo-tridecanoyl-ACP + H+ + NADPH ⇌ 12-methyl-3-hydroxy-tridecanoyl-ACP + NADP+ | cytosol | 1.1.1.100 | K7W_RS0107775 | -
3OAS12M13: 12-methyl-tridecanoyl-ACPmalonyl-[acyl-carrier-protein] C-acyltransferase (decarboxylating) | 12-methyl-tridecanoyl-ACP + H+ + Malonyl-[acyl-carrier protein] → 14-methyl-3-oxo-pentadecanoyl-ACP + acyl carrier protein + CO2 | cytosol | 2.3.1.41 | K7W_RS0107770 and K7W_RS0107795 | -
3OAR14M15: 14-methyl-3-oxo-pentadecanoyl-ACPNADP+ oxidoreductase | 14-methyl-3-oxo-pentadecanoyl-ACP + H+ + NADPH ⇌ 14-methyl-3-hydroxy-pentadecanoyl-ACP + NADP+ | cytosol | 1.1.1.100 | K7W_RS0107775 | -
3OAS2M3: 2-methylpropionyl-ACPmalonyl-[acyl-carrier-protein] C-acyltransferase (decarboxylating) | 2-methylpropionyl-ACP,isobutyryl-ACP + H+ + Malonyl-[acyl-carrier protein] → 4-methyl-3-oxo-pentanoyl-ACP + acyl carrier protein + CO2 | cytosol | 2.3.1.41 | K7W_RS0107795 and K7W_RS0107770 | -
3OAR4M5: 4-methyl-3-oxo-pentanoyl-ACPNADP+ oxidoreductase | 4-methyl-3-oxo-pentanoyl-ACP + H+ + NADPH ⇌ 4-methyl-3-hydroxy-pentanoyl-ACP + NADP+ | cytosol | 1.1.1.100 | K7W_RS0107775 | -
3OAS3M4: 3-methylbutanoyl-ACPmalonyl-[acyl-carrier-protein] C-acyltransferase (decarboxylating) | 3-methylbutanoyl-ACP,isovaleryl-ACP + H+ + Malonyl-[acyl-carrier protein] → 5-methyl-3-oxo-hexanoyl-ACP + acyl carrier protein + CO2 | cytosol | 2.3.1.41 | K7W_RS0107770 and K7W_RS0107795 | -
3OAR5M6: 5-methyl-3-oxo-hexanoyl-ACPNADP+ oxidoreductase | 5-methyl-3-oxo-hexanoyl-ACP + H+ + NADPH ⇌ 5-methyl-3-hydroxy-hexanoyl-ACP + NADP+ | cytosol | 1.1.1.100 | K7W_RS0107775 | -
3HAD5M6: 5-methyl-3-hydroxy-hexanoyl-ACP hydro-lyase | 5-methyl-3-hydroxy-hexanoyl-ACP → 5-methyl-trans-hex-2-enoyl-ACP + H2O | cytosol | 4.2.1.59 | - | -
EAR5M6: 5mthex2eACP[c][e]:nad[c]P+ oxidoreductase (A-specific) | 5-methyl-trans-hex-2-enoyl-ACP + H+ + NADPH → 5-methyl-hexanoyl-ACP + NADP+ | cytosol | 1.3.1.10 | - | -
3OAS5M6: 5-methyl-hexanoyl-ACPmalonyl-[acyl-carrier-protein] C-acyltransferase (decarboxylating) | 5-methyl-hexanoyl-ACP + H+ + Malonyl-[acyl-carrier protein] → 7-methyl-3-oxo-octanoyl-ACP + acyl carrier protein + CO2 | cytosol | 2.3.1.41 | K7W_RS0107795 and K7W_RS0107770 | -
3OAR7M8: 7-methyl-3-oxo-octanoyl-ACPNADP+ oxidoreductase | 7-methyl-3-oxo-octanoyl-ACP + H+ + NADPH ⇌ 7-methyl-3-hydroxy-octanoyl-ACP + NADP+ | cytosol | 1.1.1.100 | K7W_RS0107775 | -
3HAD7M8: 7-methyl-3-hydroxy-octanoyl-ACP hydro-lyase | 7-methyl-3-hydroxy-octanoyl-ACP → 7-methyl-trans-oct-2-enoyl-ACP + H2O | cytosol | 4.2.1.59 | - | -
EAR7M8x: 7-methyl-trans-oct-2-enoyl-ACPNAD+ oxidoreductase (A-specific) | 7-methyl-trans-oct-2-enoyl-ACP + H+ + NADH → 7-methyl-octanoyl-ACP + NAD+ | cytosol | 1.3.1.9 | - | -
3OAS7M8: 7-methyl-octanoyl-ACPmalonyl-[acyl-carrier-protein] C-acyltransferase (decarboxylating) | 7-methyl-octanoyl-ACP + H+ + Malonyl-[acyl-carrier protein] → 9-methyl-3-oxo-decanoyl-ACP + acyl carrier protein + CO2 | cytosol | 2.3.1.41 | K7W_RS0107770 and K7W_RS0107795 | -
3OAR9M10: 9-methyl-3-oxo-decanoyl-ACPNADP+ oxidoreductase | 9-methyl-3-oxo-decanoyl-ACP + H+ + NADPH ⇌ 9-methyl-3-hydroxy-decanoyl-ACP + NADP+ | cytosol | 1.1.1.100 | K7W_RS0107775 | -
3HAD9M10: 9-methyl-3-hydroxy-decanoyl-ACP hydro-lyase | 9-methyl-3-hydroxy-decanoyl-ACP → 9-methyl-trans-dec-2-enoyl-ACP + H2O | cytosol | 4.2.1.59 | - | -
EAR9M10x: 9-methyl-trans-dec-2-enoyl-ACPNAD+ oxidoreductase (A-specific) | 9-methyl-trans-dec-2-enoyl-ACP + H+ + NADH → 9-methyl-decanoyl-ACP + NAD+ | cytosol | 1.3.1.9 | - | -
3OAS9M10: 9-methyl-decanoyl-ACPmalonyl-[acyl-carrier-protein] C-acyltransferase (decarboxylating) | 9-methyl-decanoyl-ACP + H+ + Malonyl-[acyl-carrier protein] → 11-methyl-3-oxo-dodecanoyl-ACP + acyl carrier protein + CO2 | cytosol | 2.3.1.41 | K7W_RS0107770 and K7W_RS0107795 | -
3OAR11M12: 11-methyl-3-oxo-dodecanoyl-ACPNADP+ oxidoreductase | 11-methyl-3-oxo-dodecanoyl-ACP + H+ + NADPH ⇌ 11-methyl-3-hydroxy-dodecanoyl-ACP + NADP+ | cytosol | 1.1.1.100 | K7W_RS0107775 | -
3HAD11M12: 11-methyl-3-hydroxy-dodecanoyl-ACP hydro-lyase | 11-methyl-3-hydroxy-dodecanoyl-ACP → 11-methyl-trans-dodec-2-enoyl-ACP + H2O | cytosol | 4.2.1.59 | - | -
EAR11M12x: 11-methyl-trans-dodec-2-enoyl-ACPNAD+ oxidoreductase (A-specific) | 11-methyl-trans-dodec-2-enoyl-ACP + H+ + NADH → 11-methyl-dodecanoyl-ACP + NAD+ | cytosol | 1.3.1.9 | - | -
3OAS11M12: 11-methyl-dodecanoyl-ACPmalonyl-[acyl-carrier-protein] C-acyltransferase (decarboxylating) | 11-methyl-dodecanoyl-ACP + H+ + Malonyl-[acyl-carrier protein] → 13-methyl-3-oxo-tetra-decanoyl-ACP + acyl carrier protein + CO2 | cytosol | 2.3.1.41 | K7W_RS0107770 and K7W_RS0107795 | -
3OAR13M14: 13-methyl-3-oxo-tetra-decanoyl-ACPNADP+ oxidoreductase | 13-methyl-3-oxo-tetra-decanoyl-ACP + H+ + NADPH ⇌ 13-methyl-3-hydroxy-tetra-decanoyl-ACP + NADP+ | cytosol | 1.1.1.100 | K7W_RS0107775 | -
3HAD13M14: 13-methyl-3-hydroxy-tetra-decanoyl-ACP hydro-lyase | 13-methyl-3-hydroxy-tetra-decanoyl-ACP → 13-methyl-trans-tetra-dec-2-enoyl-ACP + H2O | cytosol | 4.2.1.59 | - | -
EAR13M14x: 13-methyl-trans-tetra-dec-2-enoyl-ACPNAD+ oxidoreductase (A-specific) | 13-methyl-trans-tetra-dec-2-enoyl-ACP + H+ + NADH → 13-methyl-tetra-decanoyl-ACP + NAD+ | cytosol | 1.3.1.9 | - | -
3OAS13M14: 13-methyl-tetra-decanoyl-ACPmalonyl-[acyl-carrier-protein] C-acyltransferase (decarboxylating) | 13-methyl-tetra-decanoyl-ACP + H+ + Malonyl-[acyl-carrier protein] → 15-methyl-3-oxo-hexa-decanoyl-ACP + acyl carrier protein + CO2 | cytosol | 2.3.1.41 | K7W_RS0107795 and K7W_RS0107770 | -
3OAR15M16: 15-methyl-3-oxo-hexa-decanoyl-ACPNADP+ oxidoreductase | 15-methyl-3-oxo-hexa-decanoyl-ACP + H+ + NADPH ⇌ 15-methyl-3-hydroxy-hexa-decanoyl-ACP + NADP+ | cytosol | 1.1.1.100 | K7W_RS0107775 | -
3HAD15M16: 15-methyl-3-hydroxy-hexa-decanoyl-ACP hydro-lyase | 15-methyl-3-hydroxy-hexa-decanoyl-ACP → 15-methyl-trans-hexa-dec-2-enoyl-ACP + H2O | cytosol | 4.2.1.59 | - | -
EAR15M16x: 15-methyl-trans-hexa-dec-2-enoyl-ACPNAD+ oxidoreductase (A-specific) | 15-methyl-trans-hexa-dec-2-enoyl-ACP + H+ + NADH → 15-methyl-hexa-decanoyl-ACP + NAD+ | cytosol | 1.3.1.9 | - | -
3OAS4M3O6: 4-methyl-3-oxo-hexanoyl-ACPmalonyl-[acyl-carrier-protein] C-acyltransferase (decarboxylating) | 2-methylbutanoyl-ACP,2-methylbutyryl-ACP + H+ + Malonyl-[acyl-carrier protein] → 4-methyl-3-oxo-hexanoyl-ACP + acyl carrier protein + CO2 | cytosol | 2.3.1.41 | K7W_RS0107770 and K7W_RS0107795 | -
3OAR4M6: 4-methyl-3-oxo-hexanoyl-ACPNADP+ oxidoreductase | 4-methyl-3-oxo-hexanoyl-ACP + H+ + NADPH ⇌ 4-methyl-3-hydroxy-hexanoyl-ACP + NADP+ | cytosol | 1.1.1.100 | K7W_RS0107775 | -
3HAD4M6: 4-methyl-3-hydroxy-hexanoyl-ACP hydro-lyase | 4-methyl-3-hydroxy-hexanoyl-ACP → 4-methyl-trans-hex-2-enoyl-ACP + H2O | cytosol | 4.2.1.59 | - | -
EAR4M6x: 4-methyl-trans-hex-2-enoyl-ACPNAD+ oxidoreductase (A-specific) | 4-methyl-trans-hex-2-enoyl-ACP + H+ + NADH → 4-methyl-hexanoyl-ACP + NAD+ | cytosol | 1.3.1.9 | - | -
3OAS4M6: 4-methyl-hexanoyl-ACPmalonyl-[acyl-carrier-protein] C-acyltransferase (decarboxylating) | 4-methyl-hexanoyl-ACP + H+ + Malonyl-[acyl-carrier protein] → 6-methyl-3-oxo-octanoyl-ACP + acyl carrier protein + CO2 | cytosol | 2.3.1.41 | K7W_RS0107795 and K7W_RS0107770 | -
3OAR6M8: 6-methyl-3-oxo-octanoyl-ACPNADP+ oxidoreductase | 6-methyl-3-oxo-octanoyl-ACP + H+ + NADPH ⇌ 6-methyl-3-hydroxy-octanoyl-ACP + NADP+ | cytosol | 1.1.1.100 | K7W_RS0107775 | -
3HAD6M8: 6-methyl-3-hydroxy-octanoyl-ACP hydro-lyase | 6-methyl-3-hydroxy-octanoyl-ACP → 6-methyl-trans-oct-2-enoyl-ACP + H2O | cytosol | 4.2.1.59 | - | -
EAR6M8x: 6-methyl-trans-oct-2-enoyl-ACPNAD+ oxidoreductase (A-specific) | 6-methyl-trans-oct-2-enoyl-ACP + H+ + NADH → 6-methyl-octanoyl-ACP + NAD+ | cytosol | 1.3.1.9 | - | -
3OAS6M8: 6-methyl-octanoyl-ACPmalonyl-[acyl-carrier-protein] C-acyltransferase (decarboxylating) | 6-methyl-octanoyl-ACP + H+ + Malonyl-[acyl-carrier protein] → 8-methyl-3-oxo-decanoyl-ACP + acyl carrier protein + CO2 | cytosol | 2.3.1.41 | K7W_RS0107795 and K7W_RS0107770 | -
3OAR8M10: 8-methyl-3-oxo-decanoyl-ACPNADP+ oxidoreductase | 8-methyl-3-oxo-decanoyl-ACP + H+ + NADPH ⇌ 8-methyl-3-hydroxy-decanoyl-ACP + NADP+ | cytosol | 1.1.1.100 | K7W_RS0107775 | -
3HAD8M10: 8-methyl-3-hydroxy-decanoyl-ACP hydro-lyase | 8-methyl-3-hydroxy-decanoyl-ACP → 8-methyl-trans-dec-2-enoyl-ACP + H2O | cytosol | 4.2.1.59 | - | -
EAR8M10x: 8-methyl-trans-dec-2-enoyl-ACPNAD+ oxidoreductase (A-specific) | 8-methyl-trans-dec-2-enoyl-ACP + H+ + NADH → 8-methyl-decanoyl-ACP + NAD+ | cytosol | 1.3.1.9 | - | -
3OAS8M10: 8-methyl-decanoyl-ACPmalonyl-[acyl-carrier-protein] C-acyltransferase (decarboxylating) | 8-methyl-decanoyl-ACP + H+ + Malonyl-[acyl-carrier protein] → 10-methyl-3-oxo-dodecanoyl-ACP + acyl carrier protein + CO2 | cytosol | 2.3.1.41 | K7W_RS0107795 and K7W_RS0107770 | -
3OAR10M12: 10-methyl-3-oxo-dodecanoyl-ACPNADP+ oxidoreductase | 10-methyl-3-oxo-dodecanoyl-ACP + H+ + NADPH ⇌ 10-methyl-3-hydroxy-dodecanoyl-ACP + NADP+ | cytosol | 1.1.1.100 | K7W_RS0107775 | -
3HAD10M12: 10-methyl-3-hydroxy-dodecanoyl-ACP hydro-lyase | 10-methyl-3-hydroxy-dodecanoyl-ACP → 10-methyl-trans-dodec-2-enoyl-ACP + H2O | cytosol | 4.2.1.59 | - | -
EAR10M12x: 10-methyl-trans-dodec-2-enoyl-ACPNAD+ oxidoreductase (A-specific) | 10-methyl-trans-dodec-2-enoyl-ACP + H+ + NADH → 10-methyl-dodecanoyl-ACP + NAD+ | cytosol | 1.3.1.9 | - | -
3OAS10M12: 10-methyl-dodecanoyl-ACPmalonyl-[acyl-carrier-protein] C-acyltransferase (decarboxylating) | 10-methyl-dodecanoyl-ACP + H+ + Malonyl-[acyl-carrier protein] → 12-methyl-3-oxo-tetra-decanoyl-ACP + acyl carrier protein + CO2 | cytosol | 2.3.1.41 | K7W_RS0107770 and K7W_RS0107795 | -
3OAR12M14: 12-methyl-3-oxo-tetra-decanoyl-ACPNADP+ oxidoreductase | 12-methyl-3-oxo-tetra-decanoyl-ACP + H+ + NADPH ⇌ 12-methyl-3-hydroxy-tetra-decanoyl-ACP + NADP+ | cytosol | 1.1.1.100 | K7W_RS0107775 | -
3HAD12M14: 12-methyl-3-hydroxy-tetra-decanoyl-ACP hydro-lyase | 12-methyl-3-hydroxy-tetra-decanoyl-ACP → 12-methyl-trans-tetra-dec-2-enoyl-ACP + H2O | cytosol | 4.2.1.59 | - | -
EAR12M14x: 12-methyl-trans-tetra-dec-2-enoyl-ACPNAD+ oxidoreductase (A-specific) | 12-methyl-trans-tetra-dec-2-enoyl-ACP + H+ + NADH → 12-methyl-tetra-decanoyl-ACP + NAD+ | cytosol | 1.3.1.9 | - | -
3OAS12M14: 12-methyl-tetra-decanoyl-ACPmalonyl-[acyl-carrier-protein] C-acyltransferase (decarboxylating) | 12-methyl-tetra-decanoyl-ACP + H+ + Malonyl-[acyl-carrier protein] → 14-methyl-3-oxo-hexa-decanoyl-ACP + acyl carrier protein + CO2 | cytosol | 2.3.1.41 | K7W_RS0107770 and K7W_RS0107795 | -
3OAR14M16: 14-methyl-3-oxo-hexa-decanoyl-ACPNADP+ oxidoreductase | 14-methyl-3-oxo-hexa-decanoyl-ACP + H+ + NADPH ⇌ 14-methyl-3-hydroxy-hexa-decanoyl-ACP + NADP+ | cytosol | 1.1.1.100 | K7W_RS0107775 | -
3HAD14M16: 14-methyl-3-hydroxy-hexa-decanoyl-ACP hydro-lyase | 14-methyl-3-hydroxy-hexa-decanoyl-ACP → 14-methyl-trans-hexa-dec-2-enoyl-ACP + H2O | cytosol | 4.2.1.59 | - | -
EAR14M16x: 14-methyl-trans-hexa-dec-2-enoyl-ACPNAD+ oxidoreductase (A-specific) | 14-methyl-trans-hexa-dec-2-enoyl-ACP + H+ + NADH → 14-methyl-hexa-decanoyl-ACP + NAD+ | cytosol | 1.3.1.9 | - | -
3OAS4M5: 4-methyl-pentanoyl-ACPmalonyl-[acyl-carrier-protein] C-acyltransferase (decarboxylating) | 4-methyl-pentanoyl-ACP + H+ + Malonyl-[acyl-carrier protein] → 6-methyl-3-oxo-heptanoyl-ACP + acyl carrier protein + CO2 | cytosol | 2.3.1.41 | K7W_RS0107795 and K7W_RS0107770 | -
3OAR6M7: 6-methyl-3-oxo-heptanoyl-ACPNADP+ oxidoreductase | 6-methyl-3-oxo-heptanoyl-ACP + H+ + NADPH ⇌ 6-methyl-3-hydroxy-heptanoyl-ACP + NADP+ | cytosol | 1.1.1.100 | K7W_RS0107775 | -
3OAS6M7: 6-methyl-heptanoyl-ACPmalonyl-[acyl-carrier-protein] C-acyltransferase (decarboxylating) | 6-methyl-heptanoyl-ACP + H+ + Malonyl-[acyl-carrier protein] → 8-methyl-3-oxo-nonanoyl-ACP + acyl carrier protein + CO2 | cytosol | 2.3.1.41 | K7W_RS0107770 and K7W_RS0107795 | -
3OAR8M9: 8-methyl-3-oxo-nonanoyl-ACPNADP+ oxidoreductase | 8-methyl-3-oxo-nonanoyl-ACP + H+ + NADPH ⇌ 8-methyl-3-hydroxy-nonanoyl-ACP + NADP+ | cytosol | 1.1.1.100 | K7W_RS0107775 | -
3OAS8M9: 8-methyl-nonanoyl-ACPmalonyl-[acyl-carrier-protein] C-acyltransferase (decarboxylating) | 8-methyl-nonanoyl-ACP + H+ + Malonyl-[acyl-carrier protein] → 10-methyl-3-oxo-undecanoyl-ACP + acyl carrier protein + CO2 | cytosol | 2.3.1.41 | K7W_RS0107770 and K7W_RS0107795 | -
3OAR10M11: 10-methyl-3-oxo-undecanoyl-ACPNADP+ oxidoreductase | 10-methyl-3-oxo-undecanoyl-ACP + H+ + NADPH ⇌ 10-methyl-3-hydroxy-undecanoyl-ACP + NADP+ | cytosol | 1.1.1.100 | K7W_RS0107775 | -
FACOAL140i: Fatty-Acid- Coenzyme A Ligase (Tetradecanoate) | ATP + CoA + tetradecanoate (n-C14:0) → AMP + Diphosphate + Tetradecanoyl-CoA (n-C14:0CoA) | cytosol | 6.2.1.3 | K7W_RS0106040 | -
FACOAL160i: C160 Fatty Acid Activation | ATP + CoA + Hexadecanoate (n-C16:0) → AMP + Palmitoyl-CoA (n-C16:0CoA) + Diphosphate | cytosol | 6.2.1.3 | K7W_RS0106040 | -
FACOAL161: Fatty-Acid- Coenzyme A Ligase (Hexadecenoate) | ATP + CoA + Hexadecenoate (n-C16:1) ⇌ AMP + Hexadecenoyl-CoA (n-C16:1CoA) + Diphosphate | cytosol | - | K7W_RS0106040 | -
FACOAL180i: C180 Fatty Acid Activation | ATP + CoA + octadecanoate (n-C18:0) → AMP + Diphosphate + Stearoyl-CoA (n-C18:0CoA) | cytosol | 6.2.1.3 | K7W_RS0106040 | -
FACOAL181i: C181 Fatty Acid Activation | ATP + CoA + octadecenoate (n-C18:1) → AMP + Octadecenoyl-CoA (n-C18:1CoA) + Diphosphate | cytosol | 6.2.1.3 | K7W_RS0106040 | -
FACOALAI15: fatty-acid--CoA ligase (ANTEISO15) | ATP + CoA + Fatty acid (Anteiso-C15:0) ⇌ fa4coa,Anteiso-C15:0 CoA Anteisopentadecanoyl-CoA + AMP + Diphosphate | cytosol | 6.2.1.3 | K7W_RS0106040 | -
FACOALAI17: fatty-acid--CoA ligase (ANTEISO17) | ATP + CoA + Fatty acid (Anteiso-C17:0) ⇌ fa12coa,Anteiso-C17:0 CoA Anteisoheptadecanoyl-CoA + AMP + Diphosphate | cytosol | 6.2.1.3 | K7W_RS0106040 | -
FACOALI14: fatty-acid--CoA ligase (ISO14) | ATP + CoA + Fatty acid (Iso-C14:0) ⇌ AMP + fa1coa,Iso-C14:0 CoA Isotetradecanoyl-CoA + Diphosphate | cytosol | 6.2.1.3 | K7W_RS0106040 | -
FACOALI15: fatty-acid--CoA ligase (ISO15) | ATP + CoA + Fatty acid (Iso-C15:0) ⇌ AMP + fa3coa,Iso-C15:0 CoA Isopentadecanoyl-CoA + Diphosphate | cytosol | 6.2.1.3 | K7W_RS0106040 | -
FACOALI16: fatty-acid--CoA ligase (ISO16) | ATP + CoA + Fatty acid (iso-C16:0) ⇌ AMP + fa6coa,Iso-C16:0 CoA Isohexadecanoyl-CoA + Diphosphate | cytosol | 6.2.1.3 | K7W_RS0106040 | -
FACOALI17: fatty-acid--CoA ligase (ISO17) | ATP + CoA + Fatty acid (Iso-C17:0) ⇌ AMP + fa11coa, Iso-C17:0 CoA Isoheptadecanoyl-CoA + Diphosphate | cytosol | 6.2.1.3 | K7W_RS0106040 | -
KAS14: beta-ketoacyl-ACP synthase | Acetyl-ACP + H+ + Malonyl-[acyl-carrier protein] → acyl carrier protein + Acetoacetyl-ACP + CO2 | cytosol | 2.3.1.41 | K7W_RS0107795 and K7W_RS0107770 | -
3OAR40: 3-oxoacyl-[acyl-carrier-protein] reductase (n-C4:0) | Acetoacetyl-ACP + H+ + NADPH ⇌ (3R)-3-Hydroxyacyl-[acyl-carrier protein] + NADP+ | cytosol | 1.1.1.100 | K7W_RS0107775 | -
3HAD40: 3-hydroxyacyl-[acyl-carrier-protein] dehydratase (n-C4:0) | (3R)-3-Hydroxyacyl-[acyl-carrier protein] → But-2-enoyl-[acyl-carrier protein] + H2O | cytosol | 4.2.1.59 | - | -
EAR40x: enoyl-[acyl-carrier-protein] reductase (NADH) (n-C4:0) | But-2-enoyl-[acyl-carrier protein] + H+ + NADH → Butyryl-ACP (n-C4:0ACP) + NAD+ | cytosol | 1.3.1.9 | - | -
3OAS60: 3-oxoacyl-[acyl-carrier-protein] synthase (n-C6:0) | Butyryl-ACP (n-C4:0ACP) + H+ + Malonyl-[acyl-carrier protein] → 3-Oxohexanoyl-[acyl-carrier protein] + acyl carrier protein + CO2 | cytosol | 2.3.1.41 | K7W_RS0107770 and K7W_RS0107795 | -
3OAR60: 3-oxoacyl-[acyl-carrier-protein] reductase (n-C6:0) | 3-Oxohexanoyl-[acyl-carrier protein] + H+ + NADPH ⇌ (R)-3-Hydroxyhexanoyl-[acyl-carrier protein] + NADP+ | cytosol | 1.1.1.100 | K7W_RS0107775 | -
3HAD60: 3-hydroxyacyl-[acyl-carrier-protein] dehydratase (n-C6:0) | (R)-3-Hydroxyhexanoyl-[acyl-carrier protein] → H2O + trans-Hex-2-enoyl-[acyl-carrier protein] | cytosol | 4.2.1.59 | - | -
EAR60x: enoyl-[acyl-carrier-protein] reductase (NADH) (n-C6:0) | H+ + NADH + trans-Hex-2-enoyl-[acyl-carrier protein] → Hexanoyl-ACP (n-C6:0ACP) + NAD+ | cytosol | 1.3.1.9 | - | -
3OAS80: 3-oxoacyl-[acyl-carrier-protein] synthase (n-C8:0) | H+ + Hexanoyl-ACP (n-C6:0ACP) + Malonyl-[acyl-carrier protein] → 3-Oxooctanoyl-[acyl-carrier protein] + acyl carrier protein + CO2 | cytosol | 2.3.1.41 | K7W_RS0107795 and K7W_RS0107770 | -
3OAR80: 3-oxoacyl-[acyl-carrier-protein] reductase (n-C8:0) | 3-Oxooctanoyl-[acyl-carrier protein] + H+ + NADPH ⇌ (R)-3-Hydroxyoctanoyl-[acyl-carrier protein] + NADP+ | cytosol | 1.1.1.100 | K7W_RS0107775 | -
3HAD80: 3-hydroxyacyl-[acyl-carrier-protein] dehydratase (n-C8:0) | (R)-3-Hydroxyoctanoyl-[acyl-carrier protein] → H2O + trans-Oct-2-enoyl-[acyl-carrier protein] | cytosol | 4.2.1.59 | - | -
EAR80x: enoyl-[acyl-carrier-protein] reductase (NADH) (n-C8:0) | H+ + NADH + trans-Oct-2-enoyl-[acyl-carrier protein] → NAD+ + Octanoyl-ACP (n-C8:0ACP) | cytosol | 1.3.1.9 | - | -
3OAS100: 3-oxoacyl-[acyl-carrier-protein] synthase (n-C10:0) | H+ + Malonyl-[acyl-carrier protein] + Octanoyl-ACP (n-C8:0ACP) → 3-Oxodecanoyl-[acyl-carrier protein] + acyl carrier protein + CO2 | cytosol | 2.3.1.41 | K7W_RS0107795 and K7W_RS0107770 | -
3OAR100: 3-oxoacyl-[acyl-carrier-protein] reductase (n-C10:0) | 3-Oxodecanoyl-[acyl-carrier protein] + H+ + NADPH ⇌ (R)-3-Hydroxydecanoyl-[acyl-carrier protein] + NADP+ | cytosol | 1.1.1.100 | K7W_RS0107775 | -
3HAD100: 3-hydroxyacyl-[acyl-carrier-protein] dehydratase (n-C10:0) | (R)-3-Hydroxydecanoyl-[acyl-carrier protein] → H2O + trans-Dec-2-enoyl-[acyl-carrier protein] | cytosol | 4.2.1.59 | - | -
EAR100x: enoyl-[acyl-carrier-protein] reductase (NADH) (n-C10:0) | H+ + NADH + trans-Dec-2-enoyl-[acyl-carrier protein] → Decanoyl-ACP (n-C10:0ACP) + NAD+ | cytosol | 1.3.1.9 | - | -
3OAS120: 3-oxoacyl-[acyl-carrier-protein] synthase (n-C12:0) | Decanoyl-ACP (n-C10:0ACP) + H+ + Malonyl-[acyl-carrier protein] → 3-Oxododecanoyl-[acyl-carrier protein] + acyl carrier protein + CO2 | cytosol | 2.3.1.41 | K7W_RS0107770 and K7W_RS0107795 | -
3OAR120: 3-oxoacyl-[acyl-carrier-protein] reductase (n-C12:0) | 3-Oxododecanoyl-[acyl-carrier protein] + H+ + NADPH ⇌ (R)-3-Hydroxydodecanoyl-[acyl-carrier protein] + NADP+ | cytosol | 1.1.1.100 | K7W_RS0107775 | -
3HAD120: 3-hydroxyacyl-[acyl-carrier-protein] dehydratase (n-C12:0) | (R)-3-Hydroxydodecanoyl-[acyl-carrier protein] → H2O + trans-Dodec-2-enoyl-[acyl-carrier protein] | cytosol | 4.2.1.59 | - | -
EAR120x: enoyl-[acyl-carrier-protein] reductase (NADH) (n-C12:0) | H+ + NADH + trans-Dodec-2-enoyl-[acyl-carrier protein] → Dodecanoyl-ACP (n-C12:0ACP) + NAD+ | cytosol | 1.3.1.9 | - | -
3OAS140: 3-oxoacyl-[acyl-carrier-protein] synthase (n-C14:0) | Dodecanoyl-ACP (n-C12:0ACP) + H+ + Malonyl-[acyl-carrier protein] → 3-Oxotetradecanoyl-[acyl-carrier protein] + acyl carrier protein + CO2 | cytosol | 2.3.1.41 | K7W_RS0107795 and K7W_RS0107770 | -
3OAR140: 3-oxoacyl-[acyl-carrier-protein] reductase (n-C14:0) | 3-Oxotetradecanoyl-[acyl-carrier protein] + H+ + NADPH ⇌ (R)-3-Hydroxytetradecanoyl-[acyl-carrier protein] + NADP+ | cytosol | 1.1.1.100 | K7W_RS0107775 | -
3HAD140: 3-hydroxyacyl-[acyl-carrier-protein] dehydratase (n-C14:0) | (R)-3-Hydroxytetradecanoyl-[acyl-carrier protein] → H2O + trans-Tetradec-2-enoyl-[acyl-carrier protein] | cytosol | 4.2.1.59 | - | -
EAR140x: enoyl-[acyl-carrier-protein] reductase (NADH) (n-C14:0) | H+ + NADH + trans-Tetradec-2-enoyl-[acyl-carrier protein] → Myristoyl-ACP (n-C14:0ACP) + NAD+ | cytosol | 1.3.1.9 | - | -
3OAS160: 3-oxoacyl-[acyl-carrier-protein] synthase (n-C16:0) | H+ + Malonyl-[acyl-carrier protein] + Myristoyl-ACP (n-C14:0ACP) → 3-Oxohexadecanoyl-[acyl-carrier protein] + acyl carrier protein + CO2 | cytosol | 2.3.1.41 | K7W_RS0107770 and K7W_RS0107795 | -
3OAR160: 3-oxoacyl-[acyl-carrier-protein] reductase (n-C16:0) | 3-Oxohexadecanoyl-[acyl-carrier protein] + H+ + NADPH ⇌ R-3-hydroxypalmitoyl-[acyl-carrier protein] + NADP+ | cytosol | 1.1.1.100 | K7W_RS0107775 | -
3HAD160: 3-hydroxyacyl-[acyl-carrier-protein] dehydratase (n-C16:0) | R-3-hydroxypalmitoyl-[acyl-carrier protein] → H2O + trans-Hexadec-2-enoyl-[acyl-carrier protein] | cytosol | 4.2.1.59 | - | -
EAR160x: enoyl-[acyl-carrier-protein] reductase (NADH) (n-C16:0) | H+ + NADH + trans-Hexadec-2-enoyl-[acyl-carrier protein] → NAD+ + Palmitoyl-ACP (n-C16:0ACP) | cytosol | 1.3.1.9 | - | -
3OAS180: 3-oxoacyl-[acyl-carrier-protein] synthase (n-C18:0) | H+ + Malonyl-[acyl-carrier protein] + Palmitoyl-ACP (n-C16:0ACP) → 3-Oxooctadecanoyl-[acyl-carrier protein] + acyl carrier protein + CO2 | cytosol | 2.3.1.41 | K7W_RS0107795 and K7W_RS0107770 | -
3OAR180: 3-oxoacyl-[acyl-carrier-protein] reductase (n-C18:0) | 3-Oxooctadecanoyl-[acyl-carrier protein] + H+ + NADPH ⇌ (R)-3-Hydroxyoctadecanoyl-[acyl-carrier protein] + NADP+ | cytosol | 1.1.1.100 | K7W_RS0107775 | -
3HAD180: 3-hydroxyacyl-[acyl-carrier-protein] dehydratase (n-C18:0) | (R)-3-Hydroxyoctadecanoyl-[acyl-carrier protein] → H2O + trans-octadec-2-enoyl-[acyl-carrier protein] | cytosol | 4.2.1.59 | - | -
EAR180x: enoyl-[acyl-carrier-protein] reductase (NADH) (n-C18:0) | H+ + NADH + trans-octadec-2-enoyl-[acyl-carrier protein] → NAD+ + Octadecanoyl-ACP (n-C18:0ACP) | cytosol | 1.3.1.9 | - | -
RE0578C: Palmitoyl Coenzyme A Hydrolase | docosanoylcoa + H2O ⇌ CoA + Behenic acid + H+ | cytosol | - | K7W_RS0100505 or WP_002263487.1 | -
RE0579C: Palmitoyl Coenzyme A Hydrolase | H2O + tetracosanoyl-CoA (n-C24:0CoA) ⇌ CoA + H+ + lignocerate | cytosol | 3.1.2.2 | WP_002263487.1 or K7W_RS0100505 | -
RE3237C: RE3237 | H2O + nervonyl coenzyme A ⇌ CoA + H+ + nervonate | cytosol | - | K7W_RS0100505 or WP_002263487.1 | -
RE3238C: RE3238 | 11-cis-eicosenoyl-CoA + H2O ⇌ Eicosenoic acid + CoA + H+ | cytosol | - | WP_002263487.1 or K7W_RS0100505 | -
RE3239C: RE3239 | cis-13-docosenoyl-CoA + H2O ⇌ CoA + docosenoic acid (C22:1) + H+ | cytosol | - | WP_002263487.1 or K7W_RS0100505 | -